SRR22360822_bin.19 (ParkinsonLab/Chicken_microbiome): 2'-deoxy-alpha-D-ribose 1-phosphate degradation
Organism: an organism or community that the file does not name
3 reactions and 1 gene.

reaction | equation | compartment | EC | gene rule | PMID
D-Ribose 1,5-phosphomutase | Ribose 1-phosphate <=> ribose-5-phosphate | cytosol | 5.4.2.7, 2.7.5.6 | k141_116150_5859_6986 | -
2-Deoxy-D-ribose 1-phosphate 1,5-phosphomutase | deoxyribose-1-phosphate <=> deoxyribose-5-phosphate | cytosol | 5.4.2.7, 2.7.5.6 | k141_116150_5859_6986 | -
D-Ribose 1,5-phosphomutase | Ribose 1-phosphate <=> alpha-D-Ribose 5-phosphate | cytosol | 5.4.2.7, 2.7.5.6 | k141_116150_5859_6986 | -